# Acarbose and validamycin biosynthesis - Curtobacterium sp. TXMA1
KEGG pathway curt00525
Organism: Curtobacterium sp. TXMA1 (Prokaryotes > Bacteria > Actinomycetota > Curtobacterium)
Projected from a reference pathway through KEGG orthologs, so not all of it need apply to this organism.
Only part of this genome's gene assignments is listed here.
Class: Metabolism > Biosynthesis of other secondary metabolites

Reactions
* D-Glucose 1-phosphate => dTDP-glucose. dTTP + D-Glucose 1-phosphate <=> Diphosphate + dTDP-glucose (R02328, EC 2.7.7.24). Catalysed by glucose-1-phosphate thymidylyltransferase: rfbA (LCG91_10295).
* dTDP-glucose => dTDP-4-oxo-6-deoxy-D-glucose. dTDP-glucose <=> dTDP-4-oxo-6-deoxy-D-glucose + H2O (R06513, EC 4.2.1.46). Catalysed by dTDP-glucose 4,6-dehydratase: rfbB (LCG91_10325).
